Lipids in Meiothermus silvanus DSM 9946
Subsystem of EMBL GEMs Meiothermus silvanus DSM 9946, a genome-scale metabolic model of Meiothermus silvanus DSM 9946. It holds 7 reactions and 6 genes.
The model file names no subsystems; reactions are grouped by the subsystem or pathway that their identifiers have in BiGG, VMH, KEGG or MetaCyc, so a group may be only a fragment of its pathway.

- Acetyl-CoA + Decanoyl CoA ⇌ 3-Oxododecanoyl-CoA + Coenzyme A in the cytosol. Acetyl CoA C acyltransferase  decanoyl CoA (EC 2.3.1.16), encoded by WP_013158238.1.
- Acetyl-CoA + Dodecanoyl CoA n C120CoA ⇌ 3-Oxotetradecanoyl-CoA + Coenzyme A in the cytosol. Acetyl CoA C acyltransferase  dodecanoyl CoA, encoded by WP_013158238.1.
- O2 + 2 2-Methylbutanoyl-CoA → 2 H2O + 2 Trans-2-Methylbut-2-enoyl-CoA in the cytosol. Acyl CoA dehydrogenase  2 methylbutnoyl CoA (EC 1.3.99.2), encoded by WP_013156622.1 or WP_013158241.1.
- Nicotinamide adenine dinucleotide + Decanoyl CoA ⇌ Trans-Dec-2-enoyl-CoA + H+ + Nicotinamide adenine dinucleotide - reduced in the cytosol. Acyl CoA dehydrogenase  decanoyl CoA (EC 1.1.1, 1.3.99.3), encoded by WP_013156622.1.
- Nicotinamide adenine dinucleotide + Dodecanoyl CoA n C120CoA ⇌ H+ + Nicotinamide adenine dinucleotide - reduced + Trans Dodec 2 enoyl CoA in the cytosol. Acyl CoA dehydrogenase  dodecanoyl CoA, encoded by WP_013156622.1.
- Nicotinamide adenine dinucleotide + 3-Hydroxy-2-methylpropanoate → H+ + Nicotinamide adenine dinucleotide - reduced + S Methylmalonate semialdehyde in the cytosol. 3 hydroxyacyl CoA dehydrogenase, encoded by WP_013158233.1.
- Acetyl-CoA + 17 H+ + 6 Malonyl-CoA + 12 Nicotinamide adenine dinucleotide phosphate - reduced → 6 CO2 + 7 Coenzyme A + 5 H2O + 12 Nicotinamide adenine dinucleotide phosphate + Tetradecanoate (n-C14:0) in the cytosol. B-ketoacyl synthetase (n-C14:0) (EC 2.3.1.41), encoded by WP_013158951.1 and WP_013158956.1.

Genes: WP_013158238.1, WP_013156622.1, WP_013158241.1, WP_013158233.1, WP_013158951.1, WP_013158956.1